One subsystem of AGORA2 Helicobacter pylori Hp A 16, a genome-scale metabolic model of Helicobacter pylori Hp A 16, version 2.01: 8 reactions and 5 genes.
Reactions are grouped by the subsystem they have in other AGORA2 strains.

1. (5-Glutamyl)-peptide:amino-acid 5-glutamyltransferase, EC 2.3.2.2
   L-3-Cyanoalanine + L-glutamate + H+ ⇌ gamma-Glutamyl-beta-cyanoalanine + H2O  (cytoplasm)
   Genes: AYS11_RS05210

2. (5-Glutamyl)-peptide:amino-acid 5-glutamyltransferase, EC 2.3.2.2
   L-3-Cyanoalanine + L-glutamate + 2 H+ → gamma-Glutamyl-3-aminopropiononitrile + CO2 + H2O  (cytoplasm)
   Genes: AYS11_RS05210

3. Alanyl Aminopeptidase (Cys-Gly), EC 3.4.11.1, 3.4.11.2, 3.4.11.23, 3.4.13.-, 3.4.13.18
   L-cysteinylglycine + H2O → L-cysteine + Glycine  (cytoplasm)
   Genes: AYS11_RS06900 or AYS11_RS03515

4. Gamma-Glutamylcysteine Synthetase, EC 6.3.2.2
   ATP + L-cysteine + L-glutamate → ADP + gamma-L-Glutamyl-L-cysteine + H+ + phosphate  (cytoplasm)

5. Glutathione Synthetase, EC 6.3.2.3
   ATP + gamma-L-Glutamyl-L-cysteine + Glycine → ADP + Reduced glutathione + H+ + phosphate  (cytoplasm)

6. Glutathione:poly(4-glutamyl-cysteinyl)glycine 4-glutamylcysteinyltransferase
   (gamma-Glutamylcysteine)n-glycine + Reduced glutathione ⇌ [Glu(-Cys)]n+1-Gly + Glycine  (cytoplasm)
   Genes: WP_001254566.1

7. Gamma-glutamyltransferase, EC 2.3.2.2
   L-cysteinylglycine + L-glutamate → Reduced glutathione + H2O  (cytoplasm)
   Genes: AYS11_RS05210

8. trypanothione:hydroperoxide oxidoreductase
   N1,N8-Bis(glutathionyl)spermidine + Hydroperoxide ⇌ H2O + ROH + Trypanothione disulfide  (cytoplasm)
   Genes: WP_000412964.1

Subsystem: Glutathione metabolism